# Phosphatidylcholine Biosynthesis PC(18:0/18:0) (SMP0002690, PW002960)

Organism: Saccharomyces cerevisiae
Category: Metabolite Pathway / Metabolic

## Summary
Phosphatidyl ethanolamine reacts with S-adenosylmethionine through a phosphatdylethanolamine N-methyltransferase resulting in the release of hydrogen ion and S-adenosylhomocysteine an a PE-NMe. The PE-NMe reacts with S'-adenosylmethionine through a phosphotidyl-N-methylethanolamine N-methyltransferase resulting in the release of hydrogen ion, s-adenosylhomocysteine and PE-NMe2. The PE-NMe2 reacts with s-adenosylmethionine through a phosphotidyl-N-methylethanolamine N-methyltransferase resuilting in the release of hydrogen ion, s-adenosylhomocysteine and PC

## Steps
1. PE(18:0/18:0) + S-Adenosylmethionine => S-Adenosylhomocysteine + Hydrogen Ion + PE-NMe(18:0/18:0); catalyst: Phosphatidylethanolamine N-methyltransferase (CHO2); EC 2.1.1.17
2. PE-NMe(18:0/18:0) + S-Adenosylmethionine => S-Adenosylhomocysteine + Hydrogen Ion + PE-NMe2(18:0/18:0); catalyst: Phosphatidyl-N-methylethanolamine N-methyltransferase (OPI3); EC 2.1.1.17,2.1.1.71
3. PE-NMe2(18:0/18:0) + S-Adenosylmethionine => S-Adenosylhomocysteine + Hydrogen Ion + PC(18:0/18:0); catalyst: Phosphatidyl-N-methylethanolamine N-methyltransferase (OPI3)

## Proteins
Phosphatidyl-N-methylethanolamine N-methyltransferase (OPI3, P05375); Phosphatidylethanolamine N-methyltransferase (CHO2, P05374)

## Metabolites
Hydrogen Ion; PC(18:0/18:0); PE(18:0/18:0); PE-NMe(18:0/18:0); PE-NMe2(18:0/18:0); S-Adenosylhomocysteine; S-Adenosylmethionine

## References
PMID 20656373, PMID 11115895, PMID 16246068, PMID 8585325, PMID 2445736, PMID 9169869, PMID 8840504, PMID 8641269